AGORA2 Escherichia coli 2866550: Ascorbate and aldarate metabolism
Organism: Escherichia coli 2866550
8 reactions and 12 genes.

- 2-Dehydro-3-deoxy-L-pentonate -> 2,5-Dioxopentanoate + H2O in the cytosol. 2-Dehydro-3-deoxy-L-arabinonate hydro-lyase (EC 4.2.1.43), encoded by EC2866550_RS12655 or WP_001479399.1. MetaNetX MNXR7131.
- L-ascorbate-6-phosphate + H2O -> 3-keto-L-gulonate-6-phosphate + H+ in the cytosol. L-ascorbate 6-phosphate lactonase (EC 3.1.1.-), encoded by EC2866550_RS01110. MetaNetX MNXR68413.
- D-Galactarate -> 5-Dehydro-4-deoxy-D-glucarate + H2O in the cytosol. galactarate dehydratase (EC 4.2.1.42), encoded by WP_000699447.1 or EC2866550_RS03160 or WP_001226604.1 or EC2866550_RS12715. MetaNetX MNXR2498.
- 5-Dehydro-4-deoxy-D-glucarate -> 2-Hydroxy-3-oxopropanoate + Pyruvate in the cytosol. 5-dehydro-4-deoxyglucarate aldolase (EC 4.1.2.20), encoded by EC2866550_RS06265. MetaNetX MNXR2674.
- 2-Hydroxy-3-oxopropanoate + Pyruvate <-> 2-Dehydro-3-deoxy-D-glucarate in the cytosol. 2-dehydro-3-deoxyglucarate aldolase (EC 4.1.2.20), encoded by EC2866550_RS06265. MetaNetX MNXR6097.
- D-glucarate(2-) -> 5-Dehydro-4-deoxy-D-glucarate + H2O in the cytosol. glucarate dehydratase (EC 4.2.1.40), encoded by EC2866550_RS08100 or WP_000211758.1 or WP_001709197.1. MetaNetX MNXR2675.
- D-glucarate(2-) -> 2-Dehydro-3-deoxy-D-glucarate + H2O in the cytosol. D-glucarate hydro-lyase (EC 4.2.1.40), encoded by WP_001709197.1 or WP_000211758.1 or EC2866550_RS08100. MetaNetX MNXR17798.
- L-gulono-1,4-lactone + H2O <-> L-gulonate + H+ in the cytosol. L-Gulono-1,4-lactone lactonohydrolase, encoded by WP_000635545.1.

Genes: EC2866550_RS12655, WP_001479399.1, EC2866550_RS06265, EC2866550_RS01110, WP_000699447.1, EC2866550_RS03160, WP_001226604.1, EC2866550_RS12715, EC2866550_RS08100, WP_000211758.1, WP_001709197.1, WP_000635545.1